Streptomycin biosynthesis in Spiribacter salinus M19-40
Subsystem of KBase model GCF_000319575.2, a genome-scale metabolic model of Spiribacter salinus M19-40. It holds 6 reactions and 3 genes.
The model file names no subsystems; reactions are grouped by the subsystem or pathway that their identifiers have in BiGG, VMH, KEGG or MetaCyc, so a group may be only a fragment of its pathway.

1. dTTP:alpha-D-glucose-1-phosphate thymidylyltransferase, EC 2.7.7.24
   Glucose-1-phosphate + TTP <-> PPi + dTDPglucose  (cytosol)
   Genes: SPISAL_RS07290
   KEGG R02328

2. dTDPglucose 4,6-hydro-lyase, EC 4.2.1.46
   dTDPglucose -> H2O + dTDP-4-oxo-6-deoxy-D-glucose  (cytosol)
   KEGG R06513

3. dTDP-4-dehydro-6-deoxy-D-glucose 3,5-epimerase, EC 5.1.3.13
   dTDP-4-oxo-6-deoxy-D-glucose -> dTDP-4-oxo-L-rhamnose  (cytosol)
   KEGG R06514

4. dTDP-6-deoxy-L-mannose:NADP+ 4-oxidoreductase, EC 1.1.1.133
   NADPH + H+ + dTDP-4-oxo-L-rhamnose -> NADP + dTDP-rhamnose  (cytosol)
   KEGG R02777

5. 1D-myo-Inositol 3-phosphate phosphohydrolase, EC 3.1.3.25
   H2O + Inositol 3-phosphate -> Phosphate + L-Inositol  (cytosol)
   Genes: SPISAL_RS02990
   KEGG R01187

6. ATP:D-glucose 6-phosphotransferase, EC 2.7.1.1, 2.7.1.2
   ATP + D-Glucose <-> ADP + H+ + D-glucose-6-phosphate  (cytosol)
   Genes: SPISAL_RS03660
   KEGG R00299

Genes: SPISAL_RS07290, SPISAL_RS02990, SPISAL_RS03660